Amborella_trichopoda_SEED_model (dengxiao01/model_contorl): itaconate biosynthesis I
Organism: Amborella trichopoda
3 reactions.
The model file names no subsystems; reactions are grouped by the subsystem or pathway that their identifiers have in BiGG, VMH, KEGG or MetaCyc, so a group may be only a fragment of its pathway.

1. CisAconEquiv
   cis-Aconitate [stroma_0] <=> cis-Aconitate [cytosol_0]
   Genes: unknown gene

2. CisAconEquiv
   cis-Aconitate [mitochondria_0] <=> cis-Aconitate [cytosol_0]
   Genes: unknown gene

3. CisAconEquiv
   cis-Aconitate [peroxisome_0] <=> cis-Aconitate [cytosol_0]
   Genes: unknown gene